L-serine biosynthesis I in an organism or community that the file does not name
Subsystem of UTI89 (PaulineGHG/aucomana), a genome-scale metabolic model of an organism or community that the file does not name. It holds 3 reactions and 9 genes.

reaction | equation | compartment | EC | gene rule | PMID
PGLYCDEHYDROG-RXN: 2-hydroxyacid dehydrogenase | 3-phospho-D-glycerate + NAD+ ⇌ H+ + 3-phosphooxypyruvate + NADH | cytosol | - | (UTI89_C3299) or (UTI89_C3974) or (UTI89_C3212) or (UTI89_C1154) | -
PSERTRANSAM-RXN: phosphoserine aminotransferase | O-phospho-L-serine + 2-oxoglutarate ⇌ L-glutamate + 3-phosphooxypyruvate | cytosol | - | (UTI89_C0900) or (UTI89_C0978) | -
RXN0-5114: phosphoserine phosphatase | O-phospho-L-serine + H2O → L-serine + phosphate | cytosol | - | (UTI89_C4247) or (UTI89_C5159) or (UTI89_C2806) | -

Genes: UTI89_C3299, UTI89_C3974, UTI89_C3212, UTI89_C1154, UTI89_C0900, UTI89_C0978, UTI89_C4247, UTI89_C5159, UTI89_C2806